nucleotide reactions in Saccharomyces cerevisiae S288C
Subsystem of yeast_5_01_model_xml_with_groups (cnapy-org/metabolic-pathway-maps), a genome-scale metabolic model of Saccharomyces cerevisiae S288C. It holds 44 reactions and 49 genes.
The model file names no subsystems; reactions are grouped by the subsystem or pathway that their identifiers have in BiGG, VMH, KEGG or MetaCyc, so a group may be only a fragment of its pathway.

- dGMP + ATP <-> ADP + dGDP in the cytoplasm. deoxyguanylate kinase (dGMP:ATP), encoded by GUK1 [YDR454C].
- orotidine 5'-(dihydrogen phosphate) + H+ -> UMP + carbon dioxide in the cytoplasm. orotidine-5'-phosphate decarboxylase, encoded by URA3 [YEL021W].
- UMP + ATP -> ADP + UDP in the cytoplasm. UMP kinase, encoded by URA6 [YKL024C].
- orotidine 5'-(dihydrogen phosphate) + diphosphate <-> orotate + PRPP in the cytoplasm. orotate phosphoribosyltransferase, encoded by URA5 [YML106W] or URA10 [YMR271C].
- PRPP + L-glutamine + H2O -> L-glutamate + 5-phosphoribosylamine + diphosphate in the cytoplasm. phosphoribosylpyrophosphate amidotransferase, encoded by ADE4 [YMR300C].
- L-glycine + 5-phosphoribosylamine + ATP -> ADP + phosphate + 5-phospho-ribosyl-glycineamide + H+ in the cytoplasm. phosphoribosylglycinamidine synthetase, encoded by ADE57 [YGL234W].
- 10-formyl-THF + 5-phospho-ribosyl-glycineamide -> THF + 5'-phosphoribosyl-N-formylglycineamide + H+ in the cytoplasm. glycinamide ribotide transformylase, encoded by ADE8 [YDR408C].
- H2O + L-glutamine + 5'-phosphoribosyl-N-formylglycineamide + ATP -> ADP + phosphate + H+ + 5'-phosphoribosyl-N-formylglycineamidine + L-glutamate in the cytoplasm. 5'-phosphoribosylformyl glycinamidine synthetase, encoded by ADE6 [YGR061C].
- 5'-phosphoribosyl-N-formylglycineamidine + ATP -> ADP + phosphate + 5'-phosphoribosyl-5-aminoimidazole + 2 H+ in the cytoplasm. phopshoribosylaminoimidazole synthetase, encoded by ADE57 [YGL234W].
- carbon dioxide + 5'-phosphoribosyl-5-aminoimidazole <-> phosphoribosyl-carboxy-aminoimidazole + H+ in the cytoplasm. phosphoribosylaminoimidazole-carboxylase, encoded by ADE2 [YOR128C].
- phosphoribosyl-carboxy-aminoimidazole + L-aspartate + ATP -> 5'-phosphoribosyl-4-(N-succinocarboxamide)-5-aminoimidazole + ADP + H+ + phosphate in the cytoplasm. phosphoribosyl amino imidazolesuccinocarbozamide synthetase, encoded by ADE1 [YAR015W].
- 5'-phosphoribosyl-4-(N-succinocarboxamide)-5-aminoimidazole -> fumarate + AICAR in the cytoplasm. adenylosuccinate lyase, encoded by ADE13 [YLR359W].
- 10-formyl-THF + AICAR <-> phosphoribosyl-formamido-carboxamide + THF in the cytoplasm. phosphoribosylaminoimidazolecarboxamide formyltransferase, encoded by ADE16 [YLR028C] or ADE17 [YMR120C].
- phosphoribosyl-formamido-carboxamide <-> H2O + IMP in the cytoplasm. inosine monophosphate cyclohydrolase, encoded by ADE16 [YLR028C] or ADE17 [YMR120C].
- GTP + IMP + L-aspartate -> phosphate + adenylo-succinate + 2 H+ + GDP in the cytoplasm. adenylosuccinate synthase, encoded by ADE12 [YNL220W].
- adenylo-succinate <-> fumarate + AMP in the cytoplasm. adenylosuccinate lyase, encoded by ADE13 [YLR359W].
- fumarate + (S)-dihydroorotate -> succinate + orotate in the cytoplasm. Fumarate dependent DHORD, encoded by URA1 [YKL216W].
- IMP + H2O + NAD -> NADH + H+ + xanthosine-5-phosphate in the cytoplasm. IMP dehydrogenase, encoded by IMD2 [YHR216W] or IMD3 [YLR432W] or IMD4 [YML056C].
- H2O + L-glutamine + xanthosine-5-phosphate + ATP -> 2 H+ + AMP + L-glutamate + diphosphate + GMP in the cytoplasm. GMP synthase, encoded by GUA1 [YMR217W].
- GTP + 3 H2O -> 2,5-diamino-4-hydroxy-6-(5-phosphoribosylamino)pyrimidine + formate + 2 H+ + diphosphate in the cytoplasm. GTP cyclohydrolase II, encoded by RIB1 [YBL033C].
- H+ + NADPH + 2,5-diamino-4-hydroxy-6-(5-phosphoribosylamino)pyrimidine -> NADP(+) + 2,5-diamino-6-(5-phosphono)ribitylamino-4(3H)-pyrimidinone in the cytoplasm. 2,5-diamino-6-ribosylamino-4(3H)-pyrimidinone 5'-phosphate reductase (NADPH), encoded by RIB7 [YBR153W].
- H2O + H+ + 2,5-diamino-6-(5-phosphono)ribitylamino-4(3H)-pyrimidinone -> ammonium + 5-amino-6-(5-phosphoribitylamino)uracil in the cytoplasm. 2,5-diamino-6-ribitylamino-4(3H)-pyrimidinone 5'-phosphate deaminase, encoded by RIB2 [YOL066C].
- H2O + 5-amino-6-(5-phosphoribitylamino)uracil -> 5-amino-6-(D-ribitylamino)uracil + phosphate in the cytoplasm. pyrimidine phosphatase, no gene assigned.
- 5-amino-6-(D-ribitylamino)uracil + 2-hydroxy-3-oxobutyl phosphate -> phosphate + 2 H2O + 6,7-dimethyl-8-(1-D-ribityl)lumazine in the cytoplasm. riboflavin synthase, encoded by RIB4 [YOL143C].
- 2 6,7-dimethyl-8-(1-D-ribityl)lumazine -> 5-amino-6-(D-ribitylamino)uracil + riboflavin in the cytoplasm. riboflavin synthase, encoded by RIB5 [YBR256C].
- UDP + ATP -> ADP + UTP in the cytoplasm. nucleoside-diphosphate kinase (ATP:UDP), encoded by YNK1 [YKL067W].
- ammonium + UTP + ATP -> ADP + CTP + 2 H+ + phosphate in the cytoplasm. CTP synthase (NH3), encoded by URA7 [YBL039C] or URA8 [YJR103W].
- CTP + H2O -> phosphate + H+ + CDP in the cytoplasm. nucleoside triphosphatase, encoded by YND1 [YER005W].
- CDP + H2O -> phosphate + H+ + CMP in the cytoplasm. nucleoside diphosphatase, encoded by YND1 [YER005W].
- TRX1 + UTP -> H2O + YLR043C disulphide + dUTP in the cytoplasm. ribonucleoside-triphosphate reductase (UTP), encoded by TRX2 [YGR209C].
- H2O + dUTP -> diphosphate + H+ + dUMP in the cytoplasm. dUTP diphosphatase, encoded by DUT1 [YBR252W].
- H+ + H2O + dCMP <-> ammonium + dUMP in the cytoplasm. dCMP deaminase, encoded by DCD1 [YHR144C].
- NADPH + YLR043C disulphide + H+ -> NADP(+) + TRX1 in the cytoplasm. thioredoxin reductase (NADPH), encoded by TRR1 [YDR353W] or (TRR1 [YDR353W] and TRX2 [YGR209C]) or (TRR1 [YDR353W] and TRX1 [YLR043C]).
- TRX1 + GDP -> H2O + YLR043C disulphide + dGDP in the cytoplasm. ribonucleotide reductase, encoded by RNR1 [YER070W] or RNR2 [YJL026W] or RNR3 [YIL066C] or RNR4 [YGR180C] or (RNR1 [YER070W] and RNR2 [YJL026W]) or (RNR1 [YER070W] and RNR4 [YGR180C]) or (RNR1 [YER070W] and RNR2 [YJL026W]) or (RNR4 [YGR180C] and RNR3 [YIL066C]).
- ADP + TRX1 -> H2O + YLR043C disulphide + dADP in the cytoplasm. ribonucleotide reductase, encoded by RNR1 [YER070W] or RNR2 [YJL026W] or RNR3 [YIL066C] or RNR4 [YGR180C] or (RNR1 [YER070W] and RNR2 [YJL026W]) or (RNR1 [YER070W] and RNR4 [YGR180C]) or (RNR1 [YER070W] and RNR2 [YJL026W]) or (RNR4 [YGR180C] and RNR3 [YIL066C]).
- dAMP + ATP <-> ADP + dADP in the cytoplasm. deoxyadenylate kinase, no gene assigned.
- H2O + L-glutamine + bicarbonate + 2 ATP -> 2 ADP + phosphate + 2 H+ + carbamoyl phosphate + L-glutamate in the cytoplasm. carbamoyl-phosphate synthase (glutamine-hydrolysing), encoded by URA2 [YJL130C] or (CPA2 [YJR109C] and CPA1 [YOR303W]).
- carbamoyl phosphate + L-aspartate -> phosphate + N-carbamoyl-L-aspartate + H+ in the cytoplasm. aspartate carbamoyltransferase, encoded by URA2 [YJL130C].
- H2O + (S)-dihydroorotate <-> N-carbamoyl-L-aspartate + H+ in the cytoplasm. dihydroorotase, encoded by URA4 [YLR420W].
- ATP + GDP -> ADP + GTP in the cytoplasm. nucleoside diphosphate kinase, encoded by YNK1 [YKL067W].
- ribose-5-phosphate + ATP -> AMP + PRPP + H+ in the cytoplasm. phosphoribosylpyrophosphate synthetase, encoded by (PRS3 [YHL011C] and PRS1 [YKL181W]) or (PRS2 [YER099C] and PRS5 [YOL061W]) or (PRS4 [YBL068W] and PRS5 [YOL061W]).
- D-ribulose 5-phosphate -> H+ + 2-hydroxy-3-oxobutyl phosphate + formate in the cytoplasm. 3,4-dihydroxy-2-butanone-4-phosphate synthase, encoded by RIB3 [YDR487C].
- (S)-dihydroorotate [cytoplasm] + ubiquinone-6 [mitochondrion] -> orotate [cytoplasm] + ubiquinol-6 [mitochondrion]. dihydoorotic acid (ubiquinone-6), encoded by URA1 [YKL216W].
- AMP + ATP -> 2 ADP in the cytoplasm. adenylate kinase, encoded by ADK1 [YDR226W].

Genes: GUK1, RIB2, RIB7, ADE12, ADE13, IMD2, IMD3, IMD4, URA6, URA3, URA5, URA10, DUT1, ADE6, RIB1, ADE8, URA2, YNK1, YND1, CPA2, CPA1, RIB5, RIB4, URA4, URA7, URA8, TRR1, TRX2, TRX1, ADE2, RNR1, RNR2, RNR3, RNR4, ADE1, ADE16, ADE17, ADE4, PRS3, PRS1, PRS2, PRS5, PRS4, ADE57, RIB3, DCD1, URA1, GUA1, ADK1